Cholesterol metabolism in an organism or community that the file does not name
Subsystem of Automatically generated model for Zebrafish-Brain-wt - Zebrafish-Brain-wt (SimonLammmm/ad-pd-retinoid), a genome-scale metabolic model of an organism or community that the file does not name. It holds 6 reactions.
The model file names no subsystems; reactions are grouped by the subsystem or pathway that their identifiers have in BiGG, VMH, KEGG or MetaCyc, so a group may be only a fragment of its pathway.

1. (S)-3-hydroxy-3-methylglutaryl-CoA acetoacetate-lyase (acetyl-CoA-forming) [mitochondria], EC 4.1.3.4
   Hydroxymethylglutaryl CoA C27H39N7O20P3S => Acetyl-CoA + Acetoacetate  (mitochondrial matrix)
   KEGG R01360

2. squalene synthase [endoplasmic reticulum membrane], EC 2.5.1.21
   NADPH [cytoplasm] + H+ [cytoplasm] + 2 Farnesyl diphosphate [membrane] => NADP+ [cytoplasm] + 2 Diphosphate [cytoplasm] + Squalene C30H50 [membrane]
   KEGG R06223

3. Squalene,hydrogen-donor:oxygen oxidoreductase (2,3-epoxidizing) [endoplasmic reticulum membrane], EC 1.14.99.7
   NADPH [cytoplasm] + O2 [cytoplasm] + H+ [cytoplasm] + Squalene C30H50 [membrane] => H2O [cytoplasm] + NADP+ [cytoplasm] + (S)-2,3-Epoxysqualene [membrane]
   KEGG R02874

4. C-4 methyl sterol oxidase [endoplasmic reticulum membrane]
   NADP+ [endoplasmic reticulum lumen] + O2 [endoplasmic reticulum lumen] + 4-Methylzymosterol intermediate 2 C28H44O [membrane] => NADPH [endoplasmic reticulum lumen] + CO2 [endoplasmic reticulum lumen] + H+ [endoplasmic reticulum lumen] + zymosterol intermediate 2 [endoplasmic reticulum lumen]

5. C-3 sterol keto reductase (zymosterol) [endoplasmic reticulum membrane]
   NADPH [endoplasmic reticulum lumen] + H+ [endoplasmic reticulum lumen] + zymosterol intermediate 2 [endoplasmic reticulum lumen] => NADP+ [endoplasmic reticulum lumen] + Zymosterol C27H44O [membrane]

6. delta8,24-Cholestadien-3beta-ol delta7-delta8-isomerase [endoplasmic reticulum membrane], EC 5.3.3.5
   Zymosterol C27H44O => Chlstol r  (membrane)
   KEGG R04804